Alanine and aspartate metabolism in Dermacoccus nishinomiyaensis
Subsystem of AGORA 1.03 Dermacoccus nishinomiyaensis, a genome-scale metabolic model of Dermacoccus nishinomiyaensis. It holds 8 reactions and 10 genes.

1. Alanine dehydrogenase (EC 1.4.1.1)
   L-alanine + H2O + NAD+ <=> H+ + NADH + Ammonium + pyruvate  (cytosol)
   Genes: g.244937.CDS.2794

2. Alanine Racemase, EC 5.1.1.1
   L-alanine <=> D-alanine  (cytosol)
   Genes: g.244937.CDS.1955

3. D-alanine--D-alanine ligase (EC 6.3.2.4)
   2 D-alanine + ATP => ADP + D-Alanyl-D-alanine + H+ + phosphate  (cytosol)
   Genes: unknown gene

4. N-Acetyl-L-Aspartate Amidohydrolase, EC 3.5.1.14, 3.5.1.15
   N-acetyl-L-aspartate(2-) + H2O => acetate + L-aspartate(1-)  (cytosol)
   Genes: g.244937.CDS.2443

5. Argininosuccinate Synthase, EC 6.3.4.5
   L-aspartate(1-) + ATP + L-citrulline => AMP + N(omega)-(L-Arginino)succinate + H+ + Diphosphate  (cytosol)
   Genes: g.244937.CDS.1638

6. Argininosuccinate Lyase, EC 4.3.2.1
   N(omega)-(L-Arginino)succinate <=> L-argininium(1+) + Fumarate  (cytosol)
   Genes: g.244937.CDS.1060

7. Aspartate Transaminase, EC 2.6.1.1
   2-Oxoglutarate + L-aspartate(1-) <=> L-glutamate(1-) + Oxaloacetate  (cytosol)
   Genes: g.244937.CDS.864 or g.244937.CDS.1803 or g.244937.CDS.1065 or g.244937.CDS.1774

8. L-Asparagine Amidohydrolase / Cyanoamino Acid Metabolism / Nitrogen Metabolism Ec:3.5.1.1 Ec:3.5.1.38
   L-asparagine + H2O => L-aspartate(1-) + Ammonium  (cytosol)
   Genes: g.244937.CDS.1862